Toluene degradation in Leptospirillum ferrooxidans (strain C2-3)
Subsystem of Path2Models BMID000000140604, a genome-scale metabolic model of Leptospirillum ferrooxidans (strain C2-3). It holds 3 reactions and 2 genes.
The model assigns no subsystems; reactions are grouped by the KEGG pathway of their KEGG reaction, so a group may be only a fragment of its pathway. Arrows are two-way because the pipeline did not curate directions.

- H2O + 3-Chloro-2-methyldienelactone <=> H(+) + 3-chloro-2-methyl-maleylacetate in the intracellular. dienelactone hydrolase (EC 3.1.1.45), encoded by LFE_1237.
- H2O + 2-chloro-5-methyl-dienelactone <=> H(+) + 2-chloro-5-methyl-maleylacetate in the intracellular. dienelactone hydrolase (EC 3.1.1.-, 3.1.1.45), encoded by LFE_1237.
- H2O + 3-phenylphenol + NADP(+) <=> H(+) + dioxygen + NADPH + toluene in the intracellular. Toluene,NADPH:oxogen oxidoreductase (3-hydroxylating) (EC 1.14.13.-), encoded by LFE_1273.

Genes: LFE_1237, LFE_1273